Lactobacillus plantarum strain FlyG8.1.1 (Tjmoutinho/Lactobacillus): Transport
Organism: Lactiplantibacillus plantarum
108 reactions and 116 genes.
The model file names no subsystems; reactions are grouped by the subsystem or pathway that their identifiers have in BiGG, VMH, KEGG or MetaCyc, so a group may be only a fragment of its pathway.

1. hydrogenase (ubiquinone-8: 2 protons), EC 1.18.99.1
   2 H+ [cytosol] + H2 [cytosol] + Ubiquinone-8 [cytosol] → 2 H+ [extracellular] + Ubiquinol-8 [cytosol]
   Genes: 1590_._604_._peg_._1815

2. L-methionine R-oxide transport via ABC system
   H2O [cytosol] + ATP [cytosol] + L-methionine R-oxide [extracellular] → ADP [cytosol] + Phosphate [cytosol] + H+ [cytosol] + L-methionine R-oxide [cytosol]
   Genes: (1590_._604_._peg_._137 or 1590_._604_._peg_._1626 or 1590_._604_._peg_._473) and (1590_._604_._peg_._138 or 1590_._604_._peg_._1628 or 1590_._604_._peg_._474)

3. Lead (Pb+2) ABC transporter
   H2O [cytosol] + ATP [cytosol] + Pb [cytosol] → ADP [cytosol] + Phosphate [cytosol] + H+ [cytosol] + Pb [extracellular]
   Genes: 1590_._604_._peg_._2047 or 1590_._604_._peg_._2309 or 1590_._604_._peg_._2692

4. glycine transport in/out via proton symport, EC 2.A.3.1.-
   Glycine [extracellular] + H+ [extracellular] ⇌ Glycine [cytosol] + H+ [cytosol]
   Genes: 1590_._604_._peg_._1861 or 1590_._604_._peg_._2027 or 1590_._604_._peg_._75

5. oligopeptide-transporting ATPase, EC 3.6.3.23, 3.A.1.5.-
   H2O [cytosol] + ATP [cytosol] + L-alanylglycine [extracellular] → ADP [cytosol] + Phosphate [cytosol] + H+ [cytosol] + L-alanylglycine [cytosol]
   Genes: 1590_._604_._peg_._1296 or 1590_._604_._peg_._1294 or 1590_._604_._peg_._1295 or (1590_._604_._peg_._1292 or 1590_._604_._peg_._1402 or 1590_._604_._peg_._1497 or 1590_._604_._peg_._1498 or 1590_._604_._peg_._2983 or 1590_._604_._peg_._3003 or 1590_._604_._peg_._625)

6. Dipeptide transport via ABC system (ala-thr), EC 3.A.1.5.-
   H2O [cytosol] + ATP [cytosol] + ala-L-Thr-L [extracellular] → ADP [cytosol] + Phosphate [cytosol] + H+ [cytosol] + ala-L-Thr-L [cytosol]
   Genes: 1590_._604_._peg_._1296 or 1590_._604_._peg_._1294 or 1590_._604_._peg_._1295 or (1590_._604_._peg_._1292 or 1590_._604_._peg_._1402 or 1590_._604_._peg_._1497 or 1590_._604_._peg_._1498 or 1590_._604_._peg_._2983 or 1590_._604_._peg_._3003 or 1590_._604_._peg_._625)

7. Dipeptide transport via ABC system (ala-glu), EC 3.A.1.5.-
   H2O [cytosol] + ATP [cytosol] + ala-L-glu-L [extracellular] → ADP [cytosol] + Phosphate [cytosol] + H+ [cytosol] + ala-L-glu-L [cytosol]
   Genes: 1590_._604_._peg_._1296 or 1590_._604_._peg_._1294 or 1590_._604_._peg_._1295 or (1590_._604_._peg_._1292 or 1590_._604_._peg_._1402 or 1590_._604_._peg_._1497 or 1590_._604_._peg_._1498 or 1590_._604_._peg_._2983 or 1590_._604_._peg_._3003 or 1590_._604_._peg_._625)

8. salicin transport via PEP:Pyr PTS
   Phosphoenolpyruvate [cytosol] + Salicin [extracellular] ⇌ Pyruvate [cytosol] + Salicin-6P [cytosol]
   Genes: (1590_._604_._peg_._2229 or 1590_._604_._peg_._2243 or 1590_._604_._peg_._2615 or 1590_._604_._peg_._2799) and (1590_._604_._peg_._2229 or 1590_._604_._peg_._2243 or 1590_._604_._peg_._2615 or 1590_._604_._peg_._2799) and (1590_._604_._peg_._2229 or 1590_._604_._peg_._2243 or 1590_._604_._peg_._2615 or 1590_._604_._peg_._2799 or 1590_._604_._peg_._343) and 1590_._604_._peg_._1302

9. D-glucosamine transport via PEP:Pyr PTS
   Phosphoenolpyruvate [cytosol] + GLUM [extracellular] ⇌ Pyruvate [cytosol] + D-Glucosamine phosphate [cytosol]
   Genes: 1590_._604_._peg_._1302

10. D-fructose transport via PEP:Pyr PTS
   Phosphoenolpyruvate [cytosol] + D-Fructose [extracellular] ⇌ Pyruvate [cytosol] + D-fructose-1-phosphate [cytosol]
   Genes: (1590_._604_._peg_._1213 or 1590_._604_._peg_._2233 or 1590_._604_._peg_._2234) and (1590_._604_._peg_._1213 or 1590_._604_._peg_._2233 or 1590_._604_._peg_._2234) and 1590_._604_._peg_._1213 and 1590_._604_._peg_._1302

11. mannitol transport via PEP:Pyr PTS
   Phosphoenolpyruvate [cytosol] + D-Mannitol [extracellular] ⇌ Pyruvate [cytosol] + D-mannitol-1-phosphate [cytosol]
   Genes: (1590_._604_._peg_._1527 or 1590_._604_._peg_._1528) and (1590_._604_._peg_._1527 or 1590_._604_._peg_._1528) and (1590_._604_._peg_._1527 or 1590_._604_._peg_._1530) and 1590_._604_._peg_._1302

12. maltose transport via PEP:Pyr PTS
   Phosphoenolpyruvate [cytosol] + Maltose [extracellular] ⇌ Pyruvate [cytosol] + maltose-6-phosphate [cytosol]
   Genes: 1590_._604_._peg_._1302 and 1590_._604_._peg_._2340 and 1590_._604_._peg_._2340

13. sucrose transport via PEP:Pyr PTS
   Phosphoenolpyruvate [cytosol] + Sucrose [extracellular] ⇌ Pyruvate [cytosol] + 6-Phosphosucrose [cytosol]
   Genes: (1590_._604_._peg_._1486 or 1590_._604_._peg_._734) and (1590_._604_._peg_._1486 or 1590_._604_._peg_._734) and 1590_._604_._peg_._1302

14. Galactitol transport via PEP:Pyr PTS
   Phosphoenolpyruvate [cytosol] + Dulcose [extracellular] ⇌ Pyruvate [cytosol] + Galactitol 1-phosphate [cytosol]
   Genes: 1590_._604_._peg_._1302 and 1590_._604_._peg_._2260 and 1590_._604_._peg_._2261

15. N-Acetyl-D-glucosamine transport via PEP:Pyr PTS
   Phosphoenolpyruvate [cytosol] + N-Acetyl-D-glucosamine [extracellular] ⇌ Pyruvate [cytosol] + N-Acetyl-D-glucosamine 6-phosphate [cytosol]
   Genes: (1590_._604_._peg_._2341 or 1590_._604_._peg_._3242) and (1590_._604_._peg_._2341 or 1590_._604_._peg_._3242) and 1590_._604_._peg_._1302

16. arbutin transport via PEP:Pyr PTS
   Phosphoenolpyruvate [cytosol] + Ursin [extracellular] ⇌ Pyruvate [cytosol] + Arbutin-6P [cytosol]
   Genes: (1590_._604_._peg_._2229 or 1590_._604_._peg_._2243 or 1590_._604_._peg_._2615 or 1590_._604_._peg_._2799) and (1590_._604_._peg_._2229 or 1590_._604_._peg_._2243 or 1590_._604_._peg_._2615 or 1590_._604_._peg_._2799) and (1590_._604_._peg_._2229 or 1590_._604_._peg_._2243 or 1590_._604_._peg_._2615 or 1590_._604_._peg_._2799 or 1590_._604_._peg_._343) and 1590_._604_._peg_._1302

17. D-sorbitol transport via PEP:Pyr PTS
   Phosphoenolpyruvate [cytosol] + Sorbitol [extracellular] ⇌ Pyruvate [cytosol] + Sorbitol 6-phosphate [cytosol]
   Genes: 1590_._604_._peg_._1302 and 1590_._604_._peg_._2953 and 1590_._604_._peg_._2955

18. D-mannose transport via PEP:Pyr PTS
   Phosphoenolpyruvate [cytosol] + D-Mannose [extracellular] ⇌ Pyruvate [cytosol] + D-mannose-6-phosphate [cytosol]
   Genes: 1590_._604_._peg_._1123 or ((1590_._604_._peg_._1119 or 1590_._604_._peg_._1120 or 1590_._604_._peg_._1125) and (1590_._604_._peg_._1119 or 1590_._604_._peg_._1120 or 1590_._604_._peg_._1125) and 1590_._604_._peg_._1124 and 1590_._604_._peg_._1302)

19. D-glucose transport via PEP:Pyr PTS
   D-Glucose [extracellular] + Phosphoenolpyruvate [cytosol] ⇌ Pyruvate [cytosol] + D-glucose-6-phosphate [cytosol]
   Genes: 1590_._604_._peg_._1302 or (1590_._604_._peg_._2340 and 1590_._604_._peg_._2340)

20. trehalose transport via PEP:Pyr PTS
   Phosphoenolpyruvate [cytosol] + TRHL [extracellular] ⇌ Pyruvate [cytosol] + Trehalose 6-phosphate [cytosol]
   Genes: (1590_._604_._peg_._1550 or 1590_._604_._peg_._1551 or 1590_._604_._peg_._754) and (1590_._604_._peg_._1550 or 1590_._604_._peg_._1551 or 1590_._604_._peg_._754) and 1590_._604_._peg_._1302

21. cellobiose transport via PEP:Pyr PTS
   Phosphoenolpyruvate [cytosol] + CELB [extracellular] ⇌ Pyruvate [cytosol] + cellobiose 6-phoshate [cytosol]
   Genes: ((1590_._604_._peg_._1568 or 1590_._604_._peg_._1692 or 1590_._604_._peg_._1695 or 1590_._604_._peg_._1840 or 1590_._604_._peg_._2223 or 1590_._604_._peg_._2733 or 1590_._604_._peg_._341) and (1590_._604_._peg_._3088 or 1590_._604_._peg_._344)) or (1590_._604_._peg_._2734 or 1590_._604_._peg_._3087 or 1590_._604_._peg_._343)

22. Cadmium-translocating P-type ATPase, EC 3.6.3.3, 3.6.3.46, 3.A.3.-.-
   H2O [cytosol] + ATP [cytosol] + Cd2+ [cytosol] → ADP [cytosol] + Phosphate [cytosol] + H+ [cytosol] + Cd2+ [extracellular]
   Genes: 1590_._604_._peg_._2047 or 1590_._604_._peg_._2309 or 1590_._604_._peg_._2692

23. ATP phosphohydrolase (glycerol-3-phosphate-importing), EC 3.6.3.20, 7.6.2.j
   H2O [cytosol] + ATP [cytosol] + Glycerol-3-phosphate [extracellular] → ADP [cytosol] + Phosphate [cytosol] + H+ [cytosol] + Glycerol-3-phosphate [cytosol]
   Genes: 1590_._604_._peg_._395 or 1590_._604_._peg_._396

24. H2Ot5
   H2O [cytosol] → H2O [extracellular]

25. Na+/glutamate symport
   L-Glutamate [extracellular] + Na+ [extracellular] ⇌ L-Glutamate [cytosol] + Na+ [cytosol]
   Genes: 1590_._604_._peg_._2355

26. L-arabinose transport via proton symport
   H+ [extracellular] + L-Arabinose [extracellular] ⇌ H+ [cytosol] + L-Arabinose [cytosol]
   Genes: 1590_._604_._peg_._2270

27. oligopeptide-transporting ATPase, EC 3.6.3.23, 3.A.1.5.-
   H2O [cytosol] + ATP [cytosol] + Cys-Gly [extracellular] → ADP [cytosol] + Phosphate [cytosol] + H+ [cytosol] + Cys-Gly [cytosol]
   Genes: 1590_._604_._peg_._1296 or 1590_._604_._peg_._1294 or 1590_._604_._peg_._1295 or (1590_._604_._peg_._1292 or 1590_._604_._peg_._1402 or 1590_._604_._peg_._1497 or 1590_._604_._peg_._1498 or 1590_._604_._peg_._2983 or 1590_._604_._peg_._3003 or 1590_._604_._peg_._625)

28. D-gluconate transport via proton symport, reversible
   H+ [extracellular] + GLCN [extracellular] ⇌ H+ [cytosol] + GLCN [cytosol]
   Genes: 1590_._604_._peg_._1281

29. Ammonia transport via diffusion
   NH3 [extracellular] ⇌ NH3 [cytosol]
   Genes: 1590_._604_._peg_._1638

30. iron (II) transport via ABC system
   H2O [cytosol] + ATP [cytosol] + Fe2+ [extracellular] → ADP [cytosol] + Phosphate [cytosol] + H+ [cytosol] + Fe2+ [cytosol]
   Genes: 1590_._604_._peg_._982

31. oligopeptide-transporting ATPase, EC 3.6.3.23, 3.A.1.5.-
   H2O [cytosol] + ATP [cytosol] + Gly-Met [extracellular] → ADP [cytosol] + Phosphate [cytosol] + H+ [cytosol] + Gly-Met [cytosol]
   Genes: 1590_._604_._peg_._1296 or 1590_._604_._peg_._1294 or 1590_._604_._peg_._1295 or (1590_._604_._peg_._1292 or 1590_._604_._peg_._1402 or 1590_._604_._peg_._1497 or 1590_._604_._peg_._1498 or 1590_._604_._peg_._2983 or 1590_._604_._peg_._3003 or 1590_._604_._peg_._625)

32. phosphate-transporting ATPase, EC 3.6.3.27, 3.A.1.7.-, 7.3.2.1
   H2O [cytosol] + ATP [cytosol] + Phosphate [extracellular] ⇌ ADP [cytosol] + 2 Phosphate [cytosol] + H+ [cytosol]
   Genes: (1590_._604_._peg_._661 or 1590_._604_._peg_._662) and (1590_._604_._peg_._665 or 1590_._604_._peg_._676) and 1590_._604_._peg_._663 and 1590_._604_._peg_._664

33. nonpolar-amino-acid-transporting ATPase, EC 3.6.3.22
   H2O [cytosol] + ATP [cytosol] + L-Methionine [extracellular] → ADP [cytosol] + Phosphate [cytosol] + L-Methionine [cytosol] + H+ [cytosol]
   Genes: (1590_._604_._peg_._137 or 1590_._604_._peg_._1626 or 1590_._604_._peg_._473) and (1590_._604_._peg_._138 or 1590_._604_._peg_._1628 or 1590_._604_._peg_._474)

34. cytochrome oxidase bo3 (ubiquinol-8: 2.5 protons)
   0.5 O2 [cytosol] + 2.5 H+ [cytosol] + Ubiquinol-8 [cytosol] → H2O [cytosol] + 2.5 H+ [extracellular] + Ubiquinone-8 [cytosol]
   Genes: (1590_._604_._peg_._1816 or 1590_._604_._peg_._1817) and 1590_._604_._peg_._1815

35. Choline ABC transport
   H2O [cytosol] + ATP [cytosol] + Choline sulfate [extracellular] → ADP [cytosol] + Phosphate [cytosol] + H+ [cytosol] + Choline sulfate [cytosol]
   Genes: 1590_._604_._peg_._272

36. zinc transport via ABC system, EC 3.A.1.15.-, 7.2.2.s
   H2O [cytosol] + ATP [cytosol] + Zn2+ [extracellular] → ADP [cytosol] + Phosphate [cytosol] + Zn2+ [cytosol] + H+ [cytosol]
   Genes: 1590_._604_._peg_._1666

37. choline transport via ABC system
   H2O [cytosol] + ATP [cytosol] + Choline [extracellular] → ADP [cytosol] + Phosphate [cytosol] + H+ [cytosol] + Choline [cytosol]
   Genes: 1590_._604_._peg_._272

38. oligopeptide-transporting ATPase, EC 3.6.3.23, 3.A.1.5.-
   H2O [cytosol] + ATP [cytosol] + ala-L-asp-L [extracellular] → ADP [cytosol] + Phosphate [cytosol] + H+ [cytosol] + ala-L-asp-L [cytosol]
   Genes: 1590_._604_._peg_._1296 or 1590_._604_._peg_._1294 or 1590_._604_._peg_._1295 or (1590_._604_._peg_._1292 or 1590_._604_._peg_._1402 or 1590_._604_._peg_._1497 or 1590_._604_._peg_._1498 or 1590_._604_._peg_._2983 or 1590_._604_._peg_._3003 or 1590_._604_._peg_._625)

39. Gly-Phe ABC transporters, EC 3.A.1.5.-
   H2O [cytosol] + ATP [cytosol] + Gly-Phe [extracellular] → ADP [cytosol] + Phosphate [cytosol] + H+ [cytosol] + Gly-Phe [cytosol]
   Genes: 1590_._604_._peg_._1296 or 1590_._604_._peg_._1294 or 1590_._604_._peg_._1295 or (1590_._604_._peg_._1292 or 1590_._604_._peg_._1402 or 1590_._604_._peg_._1497 or 1590_._604_._peg_._1498 or 1590_._604_._peg_._2983 or 1590_._604_._peg_._3003 or 1590_._604_._peg_._625)

40. D-serine transport via proton symport, EC 2.A.3.1.-
   H+ [extracellular] + D-Serine [extracellular] ⇌ H+ [cytosol] + D-Serine [cytosol]
   Genes: 1590_._604_._peg_._1861 or 1590_._604_._peg_._2027 or 1590_._604_._peg_._75

41. SERt2, EC 2.A.42.-.-
   L-Serine [extracellular] + H+ [extracellular] ⇌ L-Serine [cytosol] + H+ [cytosol]
   Genes: (1590_._604_._peg_._1861 or 1590_._604_._peg_._2027 or 1590_._604_._peg_._75) or 1590_._604_._peg_._1965

42. D-xylose transport in via proton symport
   H+ [extracellular] + Xylose [extracellular] ⇌ H+ [cytosol] + Xylose [cytosol]
   Genes: 1590_._604_._peg_._2270 or (1590_._604_._peg_._1616 or 1590_._604_._peg_._2882)

43. ferrichrome transport via ABC system
   H2O [cytosol] + ATP [cytosol] + Ferrichrome [extracellular] → ADP [cytosol] + Phosphate [cytosol] + H+ [cytosol] + Ferrichrome [cytosol]
   Genes: 1590_._604_._peg_._2642

44. D-methionine transport via ABC system, EC 7.4.2.j
   H2O [cytosol] + ATP [cytosol] + D-Methionine [extracellular] → ADP [cytosol] + Phosphate [cytosol] + H+ [cytosol] + D-Methionine [cytosol]
   Genes: (1590_._604_._peg_._137 or 1590_._604_._peg_._1626 or 1590_._604_._peg_._473) and (1590_._604_._peg_._138 or 1590_._604_._peg_._1628 or 1590_._604_._peg_._474)

45. Butyro-betaine ABC transport
   H2O [cytosol] + ATP [cytosol] + Butyro-betaine [extracellular] → ADP [cytosol] + Phosphate [cytosol] + H+ [cytosol] + Butyro-betaine [cytosol]
   Genes: 1590_._604_._peg_._1656 and 1590_._604_._peg_._1656 and 1590_._604_._peg_._1657

46. Gly-Cys ABC transporters, EC 3.A.1.5.-
   H2O [cytosol] + ATP [cytosol] + Gly-Cys [extracellular] → ADP [cytosol] + Phosphate [cytosol] + H+ [cytosol] + Gly-Cys [cytosol]
   Genes: 1590_._604_._peg_._1296 or 1590_._604_._peg_._1294 or 1590_._604_._peg_._1295 or (1590_._604_._peg_._1292 or 1590_._604_._peg_._1402 or 1590_._604_._peg_._1497 or 1590_._604_._peg_._1498 or 1590_._604_._peg_._2983 or 1590_._604_._peg_._3003 or 1590_._604_._peg_._625)

47. Xanthine ion-coupled transport, EC 2.A.40.-.-
   H+ [extracellular] + XAN [extracellular] ⇌ H+ [cytosol] + XAN [cytosol]
   Genes: 1590_._604_._peg_._3152

48. oligopeptide-transporting ATPase, EC 3.6.3.23, 3.A.1.5.-
   H2O [cytosol] + ATP [cytosol] + Gly-Gln [extracellular] → ADP [cytosol] + Phosphate [cytosol] + H+ [cytosol] + Gly-Gln [cytosol]
   Genes: 1590_._604_._peg_._1296 or 1590_._604_._peg_._1294 or 1590_._604_._peg_._1295 or (1590_._604_._peg_._1292 or 1590_._604_._peg_._1402 or 1590_._604_._peg_._1497 or 1590_._604_._peg_._1498 or 1590_._604_._peg_._2983 or 1590_._604_._peg_._3003 or 1590_._604_._peg_._625)

49. allantoin transport in via proton symport
   H+ [extracellular] + Allantoin [extracellular] ⇌ H+ [cytosol] + Allantoin [cytosol]
   Genes: 1590_._604_._peg_._2055

50. riboflavin transport in via proton symport
   H+ [extracellular] + Riboflavin [extracellular] ⇌ H+ [cytosol] + Riboflavin [cytosol]
   Genes: 1590_._604_._peg_._9

51. D-alanine transport via proton symport, EC 2.A.3.1.-
   H+ [extracellular] + D-Alanine [extracellular] ⇌ H+ [cytosol] + D-Alanine [cytosol]
   Genes: (1590_._604_._peg_._1861 or 1590_._604_._peg_._2027 or 1590_._604_._peg_._75) or (1590_._604_._peg_._1861 or 1590_._604_._peg_._2027 or 1590_._604_._peg_._75)

52. D-galactose transport in via proton symport
   H+ [extracellular] + Galactose [extracellular] ⇌ H+ [cytosol] + Galactose [cytosol]
   Genes: 1590_._604_._peg_._2270

53. cytosine transport in via proton symport
   H+ [extracellular] + Cytosine [extracellular] ⇌ H+ [cytosol] + Cytosine [cytosol]
   Genes: 1590_._604_._peg_._2055

54. Na+/malate symporter
   L-Malate [extracellular] + Na+ [extracellular] ⇌ L-Malate [cytosol] + Na+ [cytosol]
   Genes: 1590_._604_._peg_._1385 or 1590_._604_._peg_._3034

55. Maltose permease MAL31, EC 2.A.56.-.-
   H+ [extracellular] + L-Malate [extracellular] ⇌ H+ [cytosol] + L-Malate [cytosol]
   Genes: 1590_._604_._peg_._1385 or 1590_._604_._peg_._3034

56. Thiamine transporter
   H+ [extracellular] + Thiamin [extracellular] ⇌ H+ [cytosol] + Thiamin [cytosol]
   Genes: 1590_._604_._peg_._2055

57. L-lactate reversible transport via proton symport
   H+ [extracellular] + L-Lactate [extracellular] ⇌ H+ [cytosol] + L-Lactate [cytosol]
   Genes: 1590_._604_._peg_._72

58. L-lysine reversible transport via proton symport
   L-Lysine [extracellular] + H+ [extracellular] ⇌ L-Lysine [cytosol] + H+ [cytosol]
   Genes: 1590_._604_._peg_._2912

59. Glycine betaine transport via ABC system, EC 3.A.1.12.-
   H2O [cytosol] + ATP [cytosol] + BET [extracellular] → ADP [cytosol] + Phosphate [cytosol] + H+ [cytosol] + BET [cytosol]
   Genes: (1590_._604_._peg_._1656 and 1590_._604_._peg_._1656 and 1590_._604_._peg_._1657) or 1590_._604_._peg_._1657

60. Gly-Try ABC transporters, EC 3.A.1.5.-
   H2O [cytosol] + ATP [cytosol] + Gly-Tyr [extracellular] → ADP [cytosol] + Phosphate [cytosol] + H+ [cytosol] + Gly-Tyr [cytosol]
   Genes: 1590_._604_._peg_._1296 or 1590_._604_._peg_._1294 or 1590_._604_._peg_._1295 or (1590_._604_._peg_._1292 or 1590_._604_._peg_._1402 or 1590_._604_._peg_._1497 or 1590_._604_._peg_._1498 or 1590_._604_._peg_._2983 or 1590_._604_._peg_._3003 or 1590_._604_._peg_._625)

61. ATP phosphohydrolase (ferric-ion-transporting), EC 3.6.3.30, 7.2.2.e
   H2O [cytosol] + ATP [cytosol] + fe3 [extracellular] → ADP [cytosol] + Phosphate [cytosol] + H+ [cytosol] + fe3 [cytosol]

62. Proton sodium antiport
   H+ [cytosol] + Na+ [extracellular] ⇌ H+ [extracellular] + Na+ [cytosol]
   Genes: (1590_._604_._peg_._1725 or 1590_._604_._peg_._2362) or (1590_._604_._peg_._2006 or 1590_._604_._peg_._2815 or 1590_._604_._peg_._3179 or 1590_._604_._peg_._597) or (1590_._604_._peg_._2006 or 1590_._604_._peg_._2815 or 1590_._604_._peg_._3179 or 1590_._604_._peg_._597)

63. manganese transport in via proton symport, EC 2.A.55.-.-
   Mn2+ [extracellular] + H+ [extracellular] → Mn2+ [cytosol] + H+ [cytosol]
   Genes: 1590_._604_._peg_._1558 or 1590_._604_._peg_._3221 or 1590_._604_._peg_._421

64. cobalt transport in/out via permease (no H+)
   Co2+ [cytosol] ⇌ Co2+ [extracellular]
   Genes: 1590_._604_._peg_._1780

65. arsenobetaine transport in via ABC system
   H2O [cytosol] + ATP [cytosol] + ARSENOBETAINE [extracellular] → ADP [cytosol] + Phosphate [cytosol] + H+ [cytosol] + ARSENOBETAINE [cytosol]
   Genes: 1590_._604_._peg_._1656 and 1590_._604_._peg_._1656 and 1590_._604_._peg_._1657

66. L-methionine S-oxide transport via ABC system
   H2O [cytosol] + ATP [cytosol] + L-Methionine S-oxide [extracellular] → ADP [cytosol] + Phosphate [cytosol] + H+ [cytosol] + L-Methionine S-oxide [cytosol]
   Genes: (1590_._604_._peg_._137 or 1590_._604_._peg_._1626 or 1590_._604_._peg_._473) and (1590_._604_._peg_._138 or 1590_._604_._peg_._1628 or 1590_._604_._peg_._474)

67. Transport of a-ketoglutarate, extracellular, EC 2.A.1.6.-
   2-Oxoglutarate [extracellular] + H+ [extracellular] ⇌ 2-Oxoglutarate [cytosol] + H+ [cytosol]
   Genes: 1590_._604_._peg_._1385 or 1590_._604_._peg_._3034

68. Mercury (Hg+2) ABC transporter
   H2O [cytosol] + ATP [cytosol] + Hg2+ [cytosol] → ADP [cytosol] + Phosphate [cytosol] + H+ [cytosol] + Hg2+ [extracellular]
   Genes: 1590_._604_._peg_._2047 or 1590_._604_._peg_._2309 or 1590_._604_._peg_._2692

69. oligopeptide-transporting ATPase, EC 3.6.3.23, 3.A.1.5.-
   H2O [cytosol] + ATP [cytosol] + Ala-Leu [extracellular] → ADP [cytosol] + Phosphate [cytosol] + H+ [cytosol] + Ala-Leu [cytosol]
   Genes: 1590_._604_._peg_._1296 or 1590_._604_._peg_._1294 or 1590_._604_._peg_._1295 or (1590_._604_._peg_._1292 or 1590_._604_._peg_._1402 or 1590_._604_._peg_._1497 or 1590_._604_._peg_._1498 or 1590_._604_._peg_._2983 or 1590_._604_._peg_._3003 or 1590_._604_._peg_._625)

70. oligopeptide-transporting ATPase, EC 3.6.3.23
   H2O [cytosol] + ATP [cytosol] + gly-asp-L [extracellular] → ADP [cytosol] + Phosphate [cytosol] + H+ [cytosol] + gly-asp-L [cytosol]
   Genes: 1590_._604_._peg_._1296 or 1590_._604_._peg_._1294 or 1590_._604_._peg_._1295 or (1590_._604_._peg_._1292 or 1590_._604_._peg_._1402 or 1590_._604_._peg_._1497 or 1590_._604_._peg_._1498 or 1590_._604_._peg_._2983 or 1590_._604_._peg_._3003 or 1590_._604_._peg_._625)

71. Citrate transport via succinate antiport
   Succinate [cytosol] + Citrate [extracellular] ⇌ Succinate [extracellular] + Citrate [cytosol]
   Genes: 1590_._604_._peg_._1373

72. cytochrome oxidase bd (menaquinol-8: 2 protons)
   0.5 O2 [cytosol] + 2 H+ [cytosol] + Menaquinol 8 [cytosol] → H2O [cytosol] + 2 H+ [extracellular] + Menaquinone 8 [cytosol]
   Genes: 1590_._604_._peg_._1815 or (1590_._604_._peg_._1816 or 1590_._604_._peg_._1817)

73. monosaccharide-transporting ATPase, EC 3.6.3.17
   H2O [cytosol] + ATP [cytosol] + D-Ribose [extracellular] → ADP [cytosol] + Phosphate [cytosol] + H+ [cytosol] + D-Ribose [cytosol]
   Genes: 1590_._604_._peg_._2959

74. Hypoxanthine ion-coupled transport
   H+ [extracellular] + HYXN [extracellular] ⇌ H+ [cytosol] + HYXN [cytosol]
   Genes: 1590_._604_._peg_._2766 or 1590_._604_._peg_._3150

75. Crotono-betaine ABC transport
   H2O [cytosol] + ATP [cytosol] + crotonobetaine [extracellular] → ADP [cytosol] + Phosphate [cytosol] + H+ [cytosol] + crotonobetaine [cytosol]
   Genes: 1590_._604_._peg_._1656 and 1590_._604_._peg_._1656 and 1590_._604_._peg_._1657

76. Dipeptide transport via ABC system (gly-pro-L), EC 3.A.1.5.-
   H2O [cytosol] + ATP [cytosol] + gly-pro-L [extracellular] → ADP [cytosol] + Phosphate [cytosol] + H+ [cytosol] + gly-pro-L [cytosol]
   Genes: 1590_._604_._peg_._1296 or 1590_._604_._peg_._1294 or 1590_._604_._peg_._1295 or (1590_._604_._peg_._1292 or 1590_._604_._peg_._1402 or 1590_._604_._peg_._1497 or 1590_._604_._peg_._1498 or 1590_._604_._peg_._2983 or 1590_._604_._peg_._3003 or 1590_._604_._peg_._625)

77. Gly-Leu ABC transporters, EC 3.A.1.5.-
   H2O [cytosol] + ATP [cytosol] + Gly-Leu [extracellular] → ADP [cytosol] + Phosphate [cytosol] + H+ [cytosol] + Gly-Leu [cytosol]
   Genes: 1590_._604_._peg_._1296 or 1590_._604_._peg_._1294 or 1590_._604_._peg_._1295 or (1590_._604_._peg_._1292 or 1590_._604_._peg_._1402 or 1590_._604_._peg_._1497 or 1590_._604_._peg_._1498 or 1590_._604_._peg_._2983 or 1590_._604_._peg_._3003 or 1590_._604_._peg_._625)

78. Biotin ABC transporter
   H2O [cytosol] + ATP [cytosol] + BIOT [extracellular] → ADP [cytosol] + Phosphate [cytosol] + H+ [cytosol] + BIOT [cytosol]
   Genes: 1590_._604_._peg_._1622

79. ABC-type manganese permease complex, EC 3.6.3.35, 3.A.1.15.-, 7.2.2.c
   H2O [cytosol] + ATP [cytosol] + Mn2+ [extracellular] → ADP [cytosol] + Phosphate [cytosol] + Mn2+ [cytosol] + H+ [cytosol]
   Genes: 1590_._604_._peg_._1379 and 1590_._604_._peg_._1380 and 1590_._604_._peg_._1382

80. O2 transport via diffusion
   O2 [extracellular] ⇌ O2 [cytosol]

81. Dipeptide transport via ABC system (gly-glu)
   H2O [cytosol] + ATP [cytosol] + gly-glu-L [extracellular] → ADP [cytosol] + Phosphate [cytosol] + H+ [cytosol] + gly-glu-L [cytosol]
   Genes: 1590_._604_._peg_._1296 or 1590_._604_._peg_._1294 or 1590_._604_._peg_._1295 or (1590_._604_._peg_._1292 or 1590_._604_._peg_._1402 or 1590_._604_._peg_._1497 or 1590_._604_._peg_._1498 or 1590_._604_._peg_._2983 or 1590_._604_._peg_._3003 or 1590_._604_._peg_._625)

82. oligopeptide-transporting ATPase, EC 3.6.3.23, 3.A.1.5.-
   H2O [cytosol] + ATP [cytosol] + Ala-Gln [extracellular] → ADP [cytosol] + Phosphate [cytosol] + H+ [cytosol] + Ala-Gln [cytosol]
   Genes: 1590_._604_._peg_._1296 or 1590_._604_._peg_._1294 or 1590_._604_._peg_._1295 or (1590_._604_._peg_._1292 or 1590_._604_._peg_._1402 or 1590_._604_._peg_._1497 or 1590_._604_._peg_._1498 or 1590_._604_._peg_._2983 or 1590_._604_._peg_._3003 or 1590_._604_._peg_._625)

83. Uracil permease, EC 2.A.40.-.-
   H+ [extracellular] + Uracil [extracellular] ⇌ H+ [cytosol] + Uracil [cytosol]
   Genes: 1590_._604_._peg_._2055 or 1590_._604_._peg_._492

84. ATP phosphohydrolase (polar-amino-acid-importing), EC 3.6.3.21, 7.4.2.1
   H2O [cytosol] + ATP [cytosol] + L-Glutamine [extracellular] → ADP [cytosol] + Phosphate [cytosol] + L-Glutamine [cytosol] + H+ [cytosol]
   Genes: 1590_._604_._peg_._2793

85. Dipeptide transport via ABC system (met-ala), EC 3.A.1.5.-
   H2O [cytosol] + ATP [cytosol] + met-L-ala-L [extracellular] → ADP [cytosol] + Phosphate [cytosol] + H+ [cytosol] + met-L-ala-L [cytosol]
   Genes: 1590_._604_._peg_._1296 or 1590_._604_._peg_._1294 or 1590_._604_._peg_._1295 or (1590_._604_._peg_._1292 or 1590_._604_._peg_._1402 or 1590_._604_._peg_._1497 or 1590_._604_._peg_._1498 or 1590_._604_._peg_._2983 or 1590_._604_._peg_._3003 or 1590_._604_._peg_._625)

86. Dipeptide transport via ABC system (gly-asn), EC 3.A.1.5.-
   H2O [cytosol] + ATP [cytosol] + gly-asn-L [extracellular] → ADP [cytosol] + Phosphate [cytosol] + H+ [cytosol] + gly-asn-L [cytosol]
   Genes: 1590_._604_._peg_._1296 or 1590_._604_._peg_._1294 or 1590_._604_._peg_._1295 or (1590_._604_._peg_._1292 or 1590_._604_._peg_._1402 or 1590_._604_._peg_._1497 or 1590_._604_._peg_._1498 or 1590_._604_._peg_._2983 or 1590_._604_._peg_._3003 or 1590_._604_._peg_._625)

87. Potassium uptake, EC 1.A.1.-.-
   K+ [extracellular] ⇌ K+ [cytosol]
   Genes: 1590_._604_._peg_._1881

88. oligopeptide-transporting ATPase, EC 3.6.3.23, 3.A.1.5.-
   H2O [cytosol] + ATP [cytosol] + Ala-His [extracellular] → ADP [cytosol] + Phosphate [cytosol] + H+ [cytosol] + Ala-His [cytosol]
   Genes: 1590_._604_._peg_._1296 or 1590_._604_._peg_._1294 or 1590_._604_._peg_._1295 or (1590_._604_._peg_._1292 or 1590_._604_._peg_._1402 or 1590_._604_._peg_._1497 or 1590_._604_._peg_._1498 or 1590_._604_._peg_._2983 or 1590_._604_._peg_._3003 or 1590_._604_._peg_._625)

89. thiamine transport via ABC system, EC 7.6.2.p
   H2O [cytosol] + ATP [cytosol] + Thiamin [extracellular] → ADP [cytosol] + Phosphate [cytosol] + H+ [cytosol] + Thiamin [cytosol]
   Genes: 1590_._604_._peg_._1514 and 1590_._604_._peg_._1515

90. CO2 transporter via diffusion
   CO2 [extracellular] ⇌ CO2 [cytosol]

91. calcium transport in/out via proton antiporter, EC 2.A.19.-.-
   Ca2+ [extracellular] + H+ [cytosol] → Ca2+ [cytosol] + H+ [extracellular]

92. Menaquinone transport
   Menaquinone 7 [extracellular] → Menaquinone 7 [cytosol]

93. L-valine transport in via proton symport
   H+ [extracellular] + L-Valine [extracellular] → H+ [cytosol] + L-Valine [cytosol]

94. folate transport via proton simport
   H+ [extracellular] + Folate [extracellular] → H+ [cytosol] + Folate [cytosol]

95. chlorideion transport out via diffusion
   Cl- [extracellular] → Cl- [cytosol]

96. Octadecanoate transport via proton symport
   H+ [extracellular] + ocdca [extracellular] → H+ [cytosol] + ocdca [cytosol]

97. ATP-dependent permease AUS1
   Lanosterol [extracellular] → Lanosterol [cytosol]

98. spermidine transport via ABC system, EC 3.6.3.31
   H2O [cytosol] + ATP [cytosol] + Spermidine [extracellular] → ADP [cytosol] + Phosphate [cytosol] + H+ [cytosol] + Spermidine [cytosol]

99. Heme transport via ABC system
   H2O [cytosol] + ATP [cytosol] + Heme [extracellular] → ADP [cytosol] + Phosphate [cytosol] + Heme [cytosol] + H+ [cytosol]

100. sulfate transport in via proton symport, EC 2.A.53.-.-
   Sulfate [extracellular] + H+ [extracellular] → Sulfate [cytosol] + H+ [cytosol]

101. Pantothenate sodium symporter
   PAN [extracellular] + Na+ [extracellular] → PAN [cytosol] + Na+ [cytosol]

102. NADH dehydrogenase (demethylmenaquinone-8 & 2.8 protons), EC 1.6.5.3
   NAD [cytosol] + 2.8 H+ [extracellular] + 2-Demethylmenaquinol 8 [cytosol] → NADH [cytosol] + 3.8 H+ [cytosol] + 2-Demethylmenaquinone 8 [cytosol]

103. Branched chain amino acid:H+ symporter (Isoleucine)
   H+ [extracellular] + L-Isoleucine [extracellular] → H+ [cytosol] + L-Isoleucine [cytosol]

104. NMN permease
   Nicotinamide ribonucleotide [extracellular] → Nicotinamide ribonucleotide [cytosol]

105. Copper transport via ABC system
   H2O [cytosol] + ATP [cytosol] + Cu2+ [extracellular] → ADP [cytosol] + Phosphate [cytosol] + Cu2+ [cytosol] + H+ [cytosol]
   Genes: 1590_._604_._peg_._2047 or 1590_._604_._peg_._2309 or 1590_._604_._peg_._2692

106. Copper-transporting ATPase, EC 3.6.3.-, 3.6.3.4, 3.A.3.-.-
   H2O [cytosol] + ATP [cytosol] + Cu2+ [cytosol] → ADP [cytosol] + Phosphate [cytosol] + Cu2+ [extracellular] + H+ [cytosol]
   Genes: 1590_._604_._peg_._2047 or 1590_._604_._peg_._2309 or 1590_._604_._peg_._2692

107. Mg2+-importing ATPase, EC 3.6.3.2, 7.2.2.m
   H2O [cytosol] + ATP [cytosol] + Mg [extracellular] → ADP [cytosol] + Phosphate [cytosol] + H+ [cytosol] + Mg [cytosol]

108. magnesium transport in/out via permease (no H+), EC 1.A.35.-.-
   Mg [cytosol] ⇌ Mg [extracellular]
   Genes: 1590_._604_._peg_._1780